Pathway: Amino sugar and nucleotide sugar metabolism - Chlamydia trachomatis RC-J/971
KEGG pathway cttj00520
Organism: Chlamydia trachomatis RC-J/971 (Prokaryotes > Bacteria > Chlamydiota > Chlamydia)
Projected from a reference pathway through KEGG orthologs, so not all of it need apply to this organism.
Class: Metabolism > Glycan biosynthesis and metabolism

UDP-MurNAc biosynthesis, Fru-6P => UDP-MurNAc (module M00995, complete in this genome)
1. D-Fructose 6-phosphate => D-Glucosamine 6-phosphate. L-Glutamine + D-Fructose 6-phosphate <=> L-Glutamate + D-Glucosamine 6-phosphate (R00768, EC 2.6.1.16). Catalysed by glutamine---fructose-6-phosphate transaminase (isomerizing): CTRC971_04355.
2. D-Glucosamine 6-phosphate <=> alpha-D-Glucosamine 1-phosphate. alpha-D-Glucosamine 1-phosphate <=> D-Glucosamine 6-phosphate (R02060, EC 5.4.2.10). Catalysed by phosphoglucosamine mutase: glmM (CTRC971_04350).
3. alpha-D-Glucosamine 1-phosphate => N-Acetyl-alpha-D-glucosamine 1-phosphate. Acetyl-CoA + alpha-D-Glucosamine 1-phosphate <=> CoA + N-Acetyl-alpha-D-glucosamine 1-phosphate (R05332, EC 2.3.1.157). Catalysed by bifunctional UDP-N-acetylglucosamine pyrophosphorylase / glucosamine-1-phosphate N-acetyltransferase: CTRC971_03325.
4. N-Acetyl-alpha-D-glucosamine 1-phosphate => UDP-N-acetyl-alpha-D-glucosamine. UTP + N-Acetyl-alpha-D-glucosamine 1-phosphate <=> Diphosphate + UDP-N-acetyl-alpha-D-glucosamine (R00416, EC 2.7.7.23). Catalysed by UDP-N-acetylglucosamine/UDP-N-acetylgalactosamine diphosphorylase: CTRC971_03785; bifunctional UDP-N-acetylglucosamine pyrophosphorylase / glucosamine-1-phosphate N-acetyltransferase: CTRC971_03325.
5. UDP-N-acetyl-alpha-D-glucosamine => UDP-N-acetyl-3-(1-carboxyvinyl)-D-glucosamine. Phosphoenolpyruvate + UDP-N-acetyl-alpha-D-glucosamine <=> UDP-N-acetyl-3-(1-carboxyvinyl)-D-glucosamine + Orthophosphate (R00660, EC 2.5.1.7). Catalysed by UDP-N-acetylglucosamine 1-carboxyvinyltransferase: CTRC971_02385.
6. UDP-N-acetyl-3-(1-carboxyvinyl)-D-glucosamine => UDP-N-acetylmuramate. UDP-N-acetylmuramate + NAD+ <=> UDP-N-acetyl-3-(1-carboxyvinyl)-D-glucosamine + NADH + H+ (R03191, EC 1.3.1.98). Catalysed by UDP-N-acetylmuramate dehydrogenase: murB (CTRC971_04435). Alternatively: UDP-N-acetylmuramate + NADP+ <=> UDP-N-acetyl-3-(1-carboxyvinyl)-D-glucosamine + NADPH + H+ (R03192, EC 1.3.1.98). Catalysed by UDP-N-acetylmuramate dehydrogenase: murB.

Further reactions
  N-Acetyl-alpha-D-galactosamine 1-phosphate <=> UDP-N-acetyl-D-galactosamine. UTP + N-Acetyl-alpha-D-galactosamine 1-phosphate <=> Diphosphate + UDP-N-acetyl-D-galactosamine (R10183, EC 2.7.7.83). Catalysed by UDP-N-acetylglucosamine/UDP-N-acetylgalactosamine diphosphorylase: CTRC971_03785.
  D-Mannose 6-phosphate <=> D-Mannose 1-phosphate (R01818, EC 5.4.2.8). Catalysed by phosphomannomutase: CTRC971_01515.
  alpha-D-Glucose 6-phosphate <=> beta-D-Fructose 6-phosphate (R02740, EC 5.3.1.9). Catalysed by glucose-6-phosphate isomerase: pgi (CTRC971_01965).
  alpha-D-Glucose 6-phosphate <=> D-Fructose 6-phosphate (R13199, EC 5.3.1.9). Catalysed by glucose-6-phosphate isomerase: pgi.
  D-Glucose 1-phosphate <=> ADP-glucose. ATP + D-Glucose 1-phosphate <=> Diphosphate + ADP-glucose (R00948, EC 2.7.7.27). Catalysed by glucose-1-phosphate adenylyltransferase: CTRC971_02580.

Modules complete in this genome
  UDP-GlcNAc biosynthesis, prokaryotes, Fru-6P => UDP-GlcNAc (M00909)
  UDP-MurNAc biosynthesis, Fru-6P => UDP-MurNAc (M00995)
